Thiamine metabolism in Escherichia coli O157:H7 str. EC4024
Subsystem of Escherichia_8 (cgj-tang/MAMBO_MCMC_run), a genome-scale metabolic model of Escherichia coli O157:H7 str. EC4024. It holds 8 reactions and 10 genes.
The model file names no subsystems; reactions are grouped by the subsystem or pathway that their identifiers have in BiGG, VMH, KEGG or MetaCyc, so a group may be only a fragment of its pathway.

1. Thiamin hydrolase, EC 3.5.99.2
   H2O + Thiamin => H+ + Toxopyrimidine + 4-Methyl-5--2-hydroxyethyl-thiazole  (cytosol_0)
   Genes: fig|444454.5.peg.5198

2. ATP:4-amino-5-hydroxymethyl-2-methylpyrimidine 5-phosphotransferase, EC 2.7.1.49
   ATP + Toxopyrimidine <=> ADP + H+ + 4-Amino-5-phosphomethyl-2-methylpyrimidine  (cytosol_0)
   Genes: (fig|444454.5.peg.481) or (fig|444454.5.peg.1814)

3. ATP:4-amino-2-methyl-5-phosphomethylpyrimidine phosphotransferase, EC 2.7.4.7
   ATP + H+ + 4-Amino-5-phosphomethyl-2-methylpyrimidine <=> ADP + 4-Amino-2-methyl-5-diphosphomethylpyrimidine  (cytosol_0)
   Genes: (fig|444454.5.peg.481) or (fig|444454.5.peg.1814)

4. 2 methyl 4 amino 5 hydroxymethylpyrimidine diphosphate 4 methyl 5 2 phosphoethyl thiazole 2 methyl 4 aminopyridine 5 methenyltransferase, EC 2.5.1.3
   4-Methyl-5--2-phosphoethyl-thiazole + 4-Amino-2-methyl-5-diphosphomethylpyrimidine <=> PPi + Thiamine phosphate  (cytosol_0)
   Genes: fig|444454.5.peg.4023

5. ATP:thiamin-phosphate phosphotransferase, EC 2.7.4.16
   ATP + H+ + Thiamine phosphate <=> ADP + TPP  (cytosol_0)
   Genes: fig|444454.5.peg.4940

6. ATP:thiamine phosphotransferase, EC 2.7.1.89
   ATP + Thiamin <=> ADP + H+ + Thiamine phosphate  (cytosol_0)
   Genes: fig|444454.5.peg.5974

7. ATP:4-methyl-5-(2-hydroxyethyl)-thiazole 2-phosphotransferase, EC 2.7.1.50
   ATP + 4-Methyl-5--2-hydroxyethyl-thiazole <=> ADP + H+ + 4-Methyl-5--2-phosphoethyl-thiazole  (cytosol_0)
   Genes: (fig|444454.5.peg.482) or (fig|444454.5.peg.1815)

8. 1-Deoxy-D-xylulose-5-phosphate pyruvate-lyase (carboxylating), EC 2.2.1.7
   Pyruvate + H+ + Glyceraldehyde3-phosphate => CO2 + 1-deoxy-D-xylulose5-phosphate  (cytosol_0)
   Genes: (fig|444454.5.peg.819) or (fig|444454.5.peg.4944)